tetrapyrrole biosynthesis I (from glutamate) in Veillonella sp. oral taxon 158 str. F0412
Subsystem of Generated by homology with MetaCyc database (JunGeng/Microbiota-D3), a genome-scale metabolic model of Veillonella sp. oral taxon 158 str. F0412. It holds 4 reactions and 5 genes.

1. glutamate-1-semialdehyde aminotransferase;glutamate-1-semialdehyde 2,1-aminomutase (GSAAMINOTRANS-RXN), EC 5.4.3.8
   (S)-4-amino-5-oxopentanoate -> 5-aminolevulinate  (system)
   Genes: WP_009350986.1

2. porphobilinogen synthase (PORPHOBILSYNTH-RXN), EC 4.2.1.24
   2 5-aminolevulinate -> porphobilinogen + H+ + 2 H2O  (system)
   Genes: WP_009351076.1

3. glutamatemdashtRNA ligase;glutamyl-tRNAGlu synthetase (GLURS-RXN), EC 6.1.1.17
   ATP + L-glutamate + GLT-tRNAs -> AMP + Charged-GLT-tRNAs + diphosphate  (system)
   Genes: WP_009351326.1 or WP_009351726.1

4. glutamyl-tRNA reductase (GLUTRNAREDUCT-RXN), EC 1.2.1.70
   Charged-GLT-tRNAs + NADPH + H+ -> GLT-tRNAs + (S)-4-amino-5-oxopentanoate + NADP+  (system)
   Genes: WP_009351296.1